# Naphthalene degradation - Streptococcus suis D9 (serotype 7)
KEGG pathway ssq00626
Organism: Streptococcus suis D9 (serotype 7) (Prokaryotes > Bacteria > Bacilli > Streptococcus)
Derived from the reference map by orthology, which does not show that the pathway is active here.
Class: Metabolism > Xenobiotics biodegradation and metabolism

Reactions
* 1-Hydroxymethylnaphthalene => 1-Naphthaldehyde. 1-Hydroxymethylnaphthalene + NAD+ <=> 1-Naphthaldehyde + NADH + H+ (R06917, EC 1.1.1.1). Catalysed by acetaldehyde dehydrogenase / alcohol dehydrogenase: SSUD9_0306; alcohol dehydrogenase, propanol-preferring: adhP (SSUD9_0305).
* (2-Naphthyl)methanol => 2-Naphthaldehyde. (2-Naphthyl)methanol + NAD+ <=> 2-Naphthaldehyde + NADH + H+ (R06927, EC 1.1.1.1). Catalysed by acetaldehyde dehydrogenase / alcohol dehydrogenase: SSUD9_0306; alcohol dehydrogenase, propanol-preferring: adhP.

Compounds on the reference map, across all species
Catechol; Succinyl-CoA; 2,5-Dihydroxybenzoate; Salicylate; Naphthalene; (2-Naphthyl)methanol; 2,3-Dihydroxytoluene; Naphthalene-1,2-diol; 1-Hydroxy-2-naphthoate; cis-1,2-Dihydronaphthalene-1,2-diol; Salicylaldehyde; trans-o-Hydroxybenzylidenepyruvate; 2-Hydroxychromene-2-carboxylate; 4-Methylcatechol; 1-Methylnaphthalene; cis-1,2-Dihydroxy-1,2-dihydro-8-methylnaphthalene; 1,2-Dihydroxy-8-methylnaphthalene; 2-Hydroxy-8-methylchromene-2-carboxylate; 2-Hydroxy-3-methylbenzalpyruvate; 3-Methylsalicylaldehyde; 3-Methylsalicylate; 1-Hydroxymethylnaphthalene; 1-Naphthaldehyde; 1-Naphthoic acid; cis-1,2-Dihydroxy-1,2-dihydro-8-carboxynaphthalene; 1,2-Dihydroxy-8-carboxynaphthalene; 2-Carboxy-2-hydroxy-8-carboxychromene; 2-Hydroxy-3-carboxybenzalpyruvate; 3-Formylsalicylic acid; 2-Hydroxyisophthalic acid; 2-Methylnaphthalene; 2-Naphthaldehyde; 4-Formylsalicylic acid; 2-Naphthoic acid; cis-1,2-Dihydroxy-1,2-dihydro-7-methylnaphthalene; 4-Methylsalicylate; cis-1,2-Dihydroxy-1,2-dihydro-7-hydroxymethylnaphthalene; 1,2-Dihydroxy-7-hydroxymethylnaphthalene; 2-Hydroxy-7-hydroxymethylchromene-2-carboxylate; 2-Hydroxy-4-hydroxymethylbenzalpyruvate; 4-Hydroxymethylsalicylaldehyde; 4-Hydroxymethylsalicylate; 4-Hydroxymethylcatechol; 5,6,7,8-Tetrahydro-2-naphthoic acid; cis-2-Carboxycyclohexyl-acetic acid; Decahydro-2-naphthoic acid; Tetralin; 2-Naphtylmethylsuccinic acid; Naphthyl-2-methyl-succinyl-CoA; Naphthyl-2-methylene-succinyl-CoA; Naphthyl-2-hydroxymethyl-succinyl CoA; Naphthyl-2-oxomethyl-succinyl-CoA; 2-Naphthoyl-CoA; 1,6-Naphthalenedisulfonic acid; 2,6-Naphthalenedisulfonic acid; 1,2-Dihydroxynaphthalene-6-sulfonate; (Z)-4-(2-Hydroxy-5-sulfonatophenyl)-2-oxo-3-butenoate; 5-Sulfosalicylate; 1-Naphthalenesulfonic acid; 2-Naphthalenesulfonic acid

Related pathways
* Tyrosine metabolism; Benzoate degradation
